Methane metabolism in Actinobacillus pleuropneumoniae serovar 5b str. L20
Subsystem of KBase model GCF_000015885.1, a genome-scale metabolic model of Actinobacillus pleuropneumoniae serovar 5b str. L20. It holds 3 reactions and 4 genes.
The model file names no subsystems; reactions are grouped by the subsystem or pathway that their identifiers have in BiGG, VMH, KEGG or MetaCyc, so a group may be only a fragment of its pathway.

reaction | equation | compartment | EC | gene rule | PMID
ATP:D-fructose-6-phosphate 1-phosphotransferase | ATP + D-fructose-6-phosphate <-> ADP + H+ + D-fructose-1,6-bisphosphate | cytosol | 2.7.1.11 | APL_RS05860 | -
D-Fructose-1,6-bisphosphate 1-phosphohydrolase | H2O + D-fructose-1,6-bisphosphate -> Phosphate + D-fructose-6-phosphate | cytosol | 3.1.3.11 | APL_RS03270 or APL_RS07655 | -
D-fructose-1,6-bisphosphate D-glyceraldehyde-3-phosphate-lyase (glycerone-phosphate-forming) | D-fructose-1,6-bisphosphate <-> Glycerone-phosphate + Glyceraldehyde3-phosphate | cytosol | 4.1.2.13 | APL_RS06525 | -